Monoterpenoid biosynthesis in Capnocytophaga canis
Subsystem of 1848903.5 (emmamglass/ProbioticsAndWomensHealth), a genome-scale metabolic model of Capnocytophaga canis. It holds 3 reactions and 1 gene.
The model file names no subsystems; reactions are grouped by the subsystem or pathway that their identifiers have in BiGG, VMH, KEGG or MetaCyc, so a group may be only a fragment of its pathway.

1. (-)-Limonene,NADPH:oxygen oxidoreductase (6-hydroxylating) (rxn01786_c), EC 1.14.13.48
   Limonene + NADPH + O2 + H+ => (-)-trans-Carveol + H2O + NADP  (cytosol)
   Genes: ag:AAC25032

2. Carveol Dehydrogenase (rxn19263_c), EC 1.1.1.243
   NADP + (-)-trans-Carveol <=> Carvol + NADPH + H+  (cytosol)
   Genes: ag:AAC25032

3. (-)-Limonene,NADPH:oxygen oxidoreductase (7-hydroxylating) (rxn01788_c), EC 1.14.13.49
   NADPH + O2 + H+ + Limonene => Perillyl alcohol + H2O + NADP  (cytosol)
   Genes: ag:AAC25032